Pathway: Lysine degradation - Bifidobacterium longum subsp. infantis ATCC 15697 (JGI)
KEGG pathway bln00310
Organism: Bifidobacterium longum subsp. infantis ATCC 15697 (JGI) (Prokaryotes > Bacteria > Actinomycetota > Bifidobacterium)
The steps and any description are KEGG's general ones. This genome's genes are matched to them by orthology.
Class: Metabolism > Amino acid metabolism

[Reactions]
- Enzyme N6-(dihydrolipoyl)lysine => Enzyme N6-(lipoyl)lysine. Enzyme N6-(dihydrolipoyl)lysine + NAD+ <=> Enzyme N6-(lipoyl)lysine + NADH + H+ (R07618, EC 1.8.1.4). Catalysed by dihydrolipoyl dehydrogenase: Blon_1891.
- 4-Trimethylammoniobutanal => 4-Trimethylammoniobutanoate. 4-Trimethylammoniobutanal + NAD+ + H2O <=> 4-Trimethylammoniobutanoate + NADH + H+ (R03283, EC 1.2.1.3). Catalysed by aldehyde dehydrogenase (NAD+): Blon_1961.
